starch degradation in an organism or community that the file does not name
Subsystem of Model Exported from COBRA Toolbox (emilpaulitz/PCM), a genome-scale metabolic model of an organism or community that the file does not name. It holds 6 reactions and 9 genes.

- H2O, water + Starch, X+5 glucose units -> Maltose + Starch, X+3 glucose units in the chloroplast. amylase (EC 3.2.1.1, 3.2.1.2), encoded by (ATJea_1G62450 and ATJea_3G33090) or (ATJea_1G62450 and ATJea_4G10570) or (ATJea_1G62450 and At2g32290) or (ATJea_1G62450 and At4g15210) or (ATJea_1G62450 and At4g17090) or (ATJea_1G62450 and At5g18670).
- Maltose + Starch, X+1 glucose units -> Glucose + Starch, X+2 glucose units in the chloroplast. disproportionating enzyme (EC 2.4.1.25), encoded by ATJea_5G63570.
- Maltose + Starch, X+2 glucose units -> Glucose + Starch, X+3 glucose units in the chloroplast. disproportionating enzyme (EC 2.4.1.25), encoded by ATJea_5G63570.
- H2O, water + Starch, X+3 glucose units -> Maltose + Starch, X+1 glucose units in the chloroplast. amylase (EC 3.2.1.1, 3.2.1.2), encoded by (ATJea_1G62450 and ATJea_3G33090) or (ATJea_1G62450 and ATJea_4G10570) or (ATJea_1G62450 and At2g32290) or (ATJea_1G62450 and At4g15210) or (ATJea_1G62450 and At4g17090) or (ATJea_1G62450 and At5g18670).
- 2 Starch, X+3 glucose units -> Glucose + Starch, X+5 glucose units in the chloroplast. disproportionating enzyme (EC 2.4.1.25), encoded by ATJea_5G63570.
- Orthophosphate + Starch, X+2 glucose units -> Glucose 1-phosphate + Starch, X+1 glucose units in the chloroplast. (starch) phosphorylase (EC 3.2.1.1, 2.4.1.1), encoded by ATJea_1G62450 and At3g46970.